One subsystem of Path2Models BMID000000142610, a genome-scale metabolic model of Salmonella enterica subsp. enterica serovar Typhimurium str. U288: 29 reactions and 33 genes.
The model assigns no subsystems; reactions are grouped by the KEGG pathway of their KEGG reaction, so a group may be only a fragment of its pathway. Arrows are two-way because the pipeline did not curate directions.

- H2O + 1,4-dihydroxy-2-naphthoyl-CoA(4-) <=> H(+) + 4-(2'-carboxyphenyl)-4-oxobutyryl-CoA in the intracellular. 4-(2-carboxyphenyl)-4-oxobutanoyl-CoA dehydratase (cyclizing) (EC 4.1.3.36), encoded by STU288_07910 or MetaCyc_GH9O_672_MONOMER.
- diphosphate(3-) + AMP + 4-(2'-carboxyphenyl)-4-oxobutyryl-CoA <=> CoA + 2-succinatobenzoate + ATP in the intracellular. O-Succinylbenzoate:CoA ligase (AMP-forming) (EC 6.2.1.26), encoded by STU288_07900 or MetaCyc_GH9O_674_MONOMER.
- 2-succinatobenzoate + H2O <=> (1R,6R)-2-(3-carboxylatopropanoyl)-6-hydroxycyclohexa-2,4-diene-1-carboxylate in the intracellular. (1R,6R)-6-hydroxy-2-succinylcyclohexa-2,4-diene-1-carboxylate hydrolyase (2-succinylbenzoate-forming) (EC 4.2.1.113), encoded by STU288_07905 or MetaCyc_GH9O_673_MONOMER.
- (1R,6R)-2-(3-carboxylatopropanoyl)-6-hydroxycyclohexa-2,4-diene-1-carboxylate + pyruvate <=> 2-succinyl-5-enolpyruvyl-6-hydroxy-3-cyclohexene-1-carboxylate in the intracellular. 2-succinyl-6-hydroxy-2,4-cyclohexadiene-1-carboxylate synthase (EC 4.2.99.20), encoded by STU288_07915 or MetaCyc_GH9O_671_MONOMER.
- H(+) + 2-oxoglutarate + isochorismate(2-) <=> CO(2) + 2-succinyl-5-enolpyruvyl-6-hydroxy-3-cyclohexene-1-carboxylate in the intracellular. 2-succinyl-5-enolpyruvyl-6-hydroxy-3-cyclohexene-1-carboxylate synthase (EC 2.2.1.9), encoded by STU288_07920 or MetaCyc_GH9O_670_MONOMER.
- H(+) + 4-Hydroxy-3-polyprenylbenzoate <=> CO(2) + 2-Polyprenylphenol in the intracellular. 4-hydroxy-3-polyprenylbenzoate carboxy-lyase (EC 4.1.1.-), encoded by STU288_08165 or STU288_14760 or STU288_20055.
- H2O + NADP(+) + 2-Polyprenyl-6-hydroxyphenol <=> H(+) + dioxygen + 2-Polyprenylphenol + NADPH in the intracellular. 2-polyprenylphenol,NADPH:oxygen oxidoreductase (6-hydroxylating), encoded by STU288_20025.
- 3-(all-trans-octaprenyl)benzene-1,2-diol + H2O + NADP(+) <=> H(+) + 2-octaprenylphenol + dioxygen + NADPH in the intracellular. R04987 (EC 1.14.13.-), encoded by STU288_20025 or MetaCyc_GH9O_4918_MONOMER.
- H(+) + 4-hydroxy-3-octaprenylbenzoate <=> CO(2) + 2-octaprenylphenol in the intracellular. 3-octaprenyl-4-hydroxybenzoate carboxy-lyase (EC 4.1.1.-), encoded by STU288_08165 or STU288_14760 or STU288_20055 or MetaCyc_GH9O_613_MONOMER or MetaCyc_GH9O_4925_MONOMER.
- 1,4-dihydroxy-2-naphthoate + all-trans-Octaprenyl diphosphate <=> diphosphate(3-) + CO(2) + 2-Demethylmenaquinone in the intracellular. all-trans-polyprenyl diphosphate:1,4-dihydroxy-2-naphthoate polyprenyltransferase (EC 2.5.1.74), encoded by STU288_20600.
- H(+) + S-adenosyl-L-homocysteine + Menaquinone <=> S-adenosyl-L-methionine + 2-Demethylmenaquinone in the intracellular. S-adenosyl-L-methione:demethylmenaquinone methyltransferase (EC 2.1.1.163), encoded by STU288_20015.
- H(+) + S-adenosyl-L-homocysteine + 2-Polyprenyl-6-methoxyphenol <=> S-adenosyl-L-methionine + 2-Polyprenyl-6-hydroxyphenol in the intracellular. S-adenosyl-L-methionine:3-polyprenylcatechol 1-O-methyltransferase (EC 2.1.1.222), encoded by STU288_07755.
- H(+) + 2-methoxy-6-(all-trans-octaprenyl)phenol + S-adenosyl-L-homocysteine <=> S-adenosyl-L-methionine + 3-(all-trans-octaprenyl)benzene-1,2-diol in the intracellular. S-adenosyl-L-methionine:3-(all-trans-octaprenyl)benzene-1,2-diol 2-O-methyltransferase (EC 2.1.1.222, 2.1.1.64), encoded by STU288_07755 or MetaCyc_GH9O_708_MONOMER.
- S-adenosyl-L-homocysteine + Ubiquinone <=> S-adenosyl-L-methionine + 2-Polyprenyl-3-methyl-5-hydroxy-6-methoxy-1,4-benzoquinone in the intracellular. R08781 (EC 2.1.1.114, 2.1.1.64), encoded by STU288_07755.
- H2O + NADP(+) + 2-Polyprenyl-3-methyl-5-hydroxy-6-methoxy-1,4-benzoquinone <=> H(+) + dioxygen + NADPH + 2-Polyprenyl-3-methyl-6-methoxy-1,4-benzoquinone in the intracellular. R08775 (EC 1.14.13.-), encoded by STU288_11015.
- S-adenosyl-L-homocysteine + 2-Polyprenyl-3-methyl-6-methoxy-1,4-benzoquinone <=> S-adenosyl-L-methionine + 2-Polyprenyl-6-methoxy-1,4-benzoquinone in the intracellular. R08774 (EC 2.1.1.201), encoded by STU288_20015.
- H2O + 2-Polyprenyl-6-methoxy-1,4-benzoquinone <=> dioxygen + 2-Polyprenyl-6-methoxyphenol in the intracellular. R08773 (EC 1.14.13.-), encoded by STU288_15470.
- 2-methoxy-6-(all-trans-octaprenyl)phenol + dioxygen + NADPH <=> 6-methoxy-2-octaprenyl-1,4-benzoquinone + H2O + NADP(+) in the intracellular. R04989 (EC 1.14.13.-), encoded by STU288_15470.
- H(+) + S-adenosyl-L-homocysteine + 2-Octaprenyl-3-methyl-6-methoxy-1,4-benzoquinone <=> S-adenosyl-L-methionine + 6-methoxy-2-octaprenyl-1,4-benzoquinone in the intracellular. methyltransferase (EC 2.1.1.163, 2.1.1.201), encoded by STU288_20015.
- H(+) + S-adenosyl-L-homocysteine + Ubiquinone-8 <=> S-adenosyl-L-methionine + 5-hydroxy-6-methoxy-3-methyl-2-octaprenyl-1,4-benzoquinone in the intracellular. R05614 (EC 2.1.1.64), encoded by STU288_07755.
- H2O + NADP(+) + 5-hydroxy-6-methoxy-3-methyl-2-octaprenyl-1,4-benzoquinone <=> H(+) + dioxygen + NADPH + 2-Octaprenyl-3-methyl-6-methoxy-1,4-benzoquinone in the intracellular. 2-Octaprenyl-3-methyl-6-methoxy-1,4-benzoquinone ,NADPH2:oxygen oxidoreductase (EC 1.14.13.-), encoded by STU288_11015.
- H(+) + Phylloquinone + S-adenosyl-L-homocysteine <=> S-adenosyl-L-methionine + demethylphylloquinone in the intracellular. R06859 (EC 2.1.1.163), encoded by STU288_20015.
- 1,4-dihydroxy-2-naphthoate + Phytyl diphosphate <=> diphosphate(3-) + CO(2) + demethylphylloquinone in the intracellular. R06858 (EC 2.5.1.-), encoded by STU288_20600.
- H(+) + diphosphate(3-) + 4-Hydroxy-3-polyprenylbenzoate <=> 4-hydroxybenzoate + all-trans-Polyprenyl diphosphate in the intracellular. Polyisopentenylpyrolinate:4-hydroxybenzoate nonaprenyltransferase (EC 2.5.1.-, 2.5.1.39), encoded by STU288_21265.
- 4-hydroxybenzoate + pyruvate <=> chorismate(2-) in the intracellular. chorismate pyruvate-lyase (4-hydroxybenzoate-forming) (EC 4.1.3.40), encoded by STU288_21260 or MetaCyc_GH9O_5205_MONOMER.
- chorismate(2-) <=> isochorismate(2-) in the intracellular. chorismate hydroxymutase (EC 5.4.4.2, 5.4.99.6), encoded by STU288_07925 or STU288_11400 or MetaCyc_GH9O_669_MONOMER or MetaCyc_GH9O_2961_MONOMER.
- 4-hydroxybenzoate + all-trans-Octaprenyl diphosphate <=> diphosphate(3-) + 4-hydroxy-3-octaprenylbenzoate in the intracellular. all-trans-octaprenyl-diphosphate:4-hydroxybenzoate 3-octaprenyltransferase (EC 2.5.1.-, 2.5.1.39), encoded by STU288_21265 or MetaCyc_GH9O_5206_MONOMER.
- 2-oxoglutarate + L-tyrosine zwitterion <=> 3-(4-hydroxyphenyl)pyruvate + L-glutamate in the intracellular. L-tyrosine:2-oxoglutarate aminotransferase (EC 2.6.1.1, 2.6.1.5, 2.6.1.57, 2.6.1.9), encoded by STU288_06750 or STU288_21335.
- H2O + 1,4-dihydroxy-2-naphthoyl-CoA(4-) <=> H(+) + CoA + 1,4-dihydroxy-2-naphthoate in the intracellular. 1,4-dihydroxy-2-naphthoyl-CoA hydrolase (EC 3.1.2.28), no gene assigned.

Genes: STU288_07915, MetaCyc_GH9O_671_MONOMER, STU288_07910, MetaCyc_GH9O_672_MONOMER, STU288_07900, MetaCyc_GH9O_674_MONOMER, STU288_07905, MetaCyc_GH9O_673_MONOMER, STU288_07920, MetaCyc_GH9O_670_MONOMER, STU288_07755, MetaCyc_GH9O_708_MONOMER, STU288_20025, MetaCyc_GH9O_4918_MONOMER, STU288_08165, STU288_14760, STU288_20055, MetaCyc_GH9O_613_MONOMER, MetaCyc_GH9O_4925_MONOMER, STU288_21260, MetaCyc_GH9O_5205_MONOMER, STU288_07925, STU288_11400, MetaCyc_GH9O_669_MONOMER, MetaCyc_GH9O_2961_MONOMER, STU288_21265, MetaCyc_GH9O_5206_MONOMER, STU288_20015, STU288_20600, STU288_15470, STU288_11015, STU288_06750, STU288_21335

Subsystem: Ubiquinone and other terpenoid-quinone biosynthesis